A KEGG organism pathway
Organism: Rhodoferax sp. GW822-FHT02A01 (Prokaryotes > Bacteria > Betaproteobacteria > Rhodoferax)
Derived from the reference map by orthology, which does not show that the pathway is active here.
Only part of this genome's gene assignments is listed here.

Reactions
- beta-D-Glucose 6-phosphate => D-Glucono-1,5-lactone 6-phosphate. beta-D-Glucose 6-phosphate + NADP+ <=> D-Glucono-1,5-lactone 6-phosphate + NADPH + H+ (R02736, EC 1.1.1.363, 1.1.1.49). Catalysed by glucose-6-phosphate 1-dehydrogenase: zwf (AAGF34_11330).
- beta-D-Glucose 6-phosphate => D-Glucono-1,5-lactone 6-phosphate. beta-D-Glucose 6-phosphate + NAD+ <=> D-Glucono-1,5-lactone 6-phosphate + NADH + H+ (R10907, EC 1.1.1.363). Catalysed by glucose-6-phosphate 1-dehydrogenase: zwf.

The pathway described above: Pentose phosphate pathway - Rhodoferax sp. GW822-FHT02A01
KEGG pathway rhog00030
Class: Metabolism > Carbohydrate metabolism
